One subsystem of SRR9220051.asm1 (Gibbons-Lab/2021_microbiome_course_data), a genome-scale metabolic model of an organism or community that the file does not name: 9 reactions and 21 genes.
The model file names no subsystems; reactions are grouped by the subsystem or pathway that their identifiers have in BiGG, VMH, KEGG or MetaCyc, so a group may be only a fragment of its pathway.

- L-Glutamine + H2O → L-Glutamate + Ammonium in the periplasm. Glutaminase (EC 1.4.1.13, 1.4.7.1, 3.5.1.2, 3.5.1.38, 4.3.3.6, 6.3.4.2, 6.3.5.2, 6.3.5.4, 6.3.5.5), encoded by k141_105_76 or k141_21_33.
- N-Acetyl-D-glucosamine 1-phosphate + H+ + UTP ⇌ Diphosphate + UDP-N-acetyl-D-galactosamine in the cytosol. UDP N acetylglucosamine diphosphorylase (EC 2.7.7.23), encoded by k141_25_17.
- ATP + L-Glutamate + Ammonium → ADP + L-Glutamine + H+ + Phosphate in the cytosol. Glutamine synthetase (EC 6.3.1.2), encoded by k141_198_29 or k141_260_48.
- L-Glutamine + H2O → L-Glutamate + Ammonium in the cytosol. Glutaminase (EC 1.4.1.13, 1.4.7.1, 3.5.1.2, 3.5.1.38, 4.3.3.6, 6.3.4.2, 6.3.5.2, 6.3.5.4, 6.3.5.5), encoded by k141_105_120 or k141_134_51 or k141_134_9 or k141_21_33 or k141_247_32 or k141_274_78 or k141_274_79 or k141_92_15.
- L-Glutamate + H+ → 4-Aminobutanoate + CO2 in the cytosol. Glutamate Decarboxylase (EC 4.1.1.15), encoded by k141_148_5 or k141_161_1 or k141_21_14.
- L-Glutamate + H2O + Nicotinamide adenine dinucleotide ⇌ 2-Oxoglutarate + H+ + Nicotinamide adenine dinucleotide - reduced + Ammonium in the cytosol. Glutamate dehydrogenase  NAD (EC 1.4.1.2, 1.4.1.3, 1.4.1.4), encoded by k141_105_71.
- L-Glutamate + H2O + Nicotinamide adenine dinucleotide phosphate ⇌ 2-Oxoglutarate + H+ + Nicotinamide adenine dinucleotide phosphate - reduced + Ammonium in the cytosol. Glutamate dehydrogenase (NADP) (EC 1.4.1.13, 1.4.1.3, 1.4.1.4), encoded by k141_105_71 or (k141_77_10 and k141_77_11).
- 2-Oxoglutarate + L-Glutamine + H+ + Nicotinamide adenine dinucleotide - reduced → 2 L-Glutamate + Nicotinamide adenine dinucleotide in the cytosol. Glutamate synthase  NADH2 (EC 1.4.1.14), encoded by k141_134_9 or k141_272_60 or k141_77_11 or (k141_77_10 and k141_77_11) or (k141_195_28 and k141_72_52 and k141_77_11).
- 2-Oxoglutarate + L-Glutamine + H+ + Nicotinamide adenine dinucleotide phosphate - reduced → 2 L-Glutamate + Nicotinamide adenine dinucleotide phosphate in the cytosol. Glutamate synthase (NADPH) (EC 1.4.1.13), encoded by k141_134_9 or k141_272_60 or k141_77_10 or k141_77_11 or (k141_77_10 and k141_77_11).

Subsystem: Glutamate metabolism